Biosynthesis of secondary metabolites - Mycobacterium sp. EPa45 (part 2 of 3)
KEGG pathway mye01110
Organism: Mycobacterium sp. EPa45 (Prokaryotes > Bacteria > Actinomycetota > Mycobacterium)
Projected from a reference pathway through KEGG orthologs, so not all of it need apply to this organism.

## Ornithine-ammonia cycle (module M00978, partly present)
2. L-Glutamine <=> Carbamoyl phosphate. 2 ATP + L-Glutamine + HCO3- + H2O <=> 2 ADP + Orthophosphate + L-Glutamate + Carbamoyl phosphate (R00575, EC 6.3.5.5). Catalysed by carbamoyl-phosphate synthase large subunit: carB (AB431_13205); carbamoyl-phosphate synthase small subunit: AB431_13200.
3. Carbamoyl phosphate <=> L-Citrulline. Carbamoyl phosphate + L-Ornithine <=> Orthophosphate + L-Citrulline (R01398, EC 2.1.3.3). Catalysed by ornithine carbamoyltransferase: AB431_17865.
4. L-Citrulline <=> N-(L-Arginino)succinate. ATP + L-Citrulline + L-Aspartate <=> AMP + Diphosphate + N-(L-Arginino)succinate (R01954, EC 6.3.4.5). Catalysed by argininosuccinate synthase: AB431_17855.
5. N-(L-Arginino)succinate <=> L-Arginine. Reaction R01086. No gene is listed for this step.
6. L-Arginine <=> CO2 + Ammonia. L-Arginine + 2 H2O <=> L-Ornithine + CO2 + 2 Ammonia (R13308, EC 3.5.3.27). Catalysed by arginine dihydrolase: AB431_05510.

## Phenylalanine biosynthesis, chorismate => phenylpyruvate => phenylalanine (module M00024, partly present)
1. Chorismate <=> Prephenate (R01715, EC 5.4.99.5). Catalysed by chorismate mutase: AB431_16575, AB431_24110.
2. Prephenate <=> Phenylpyruvate. Prephenate <=> Phenylpyruvate + H2O + CO2 (R01373, EC 4.2.1.51, 4.2.1.91). Catalysed by cyclohexadienyl dehydratase: AB431_16090; prephenate dehydratase: AB431_28210.
3. Phenylpyruvate <=> L-Phenylalanine. L-Phenylalanine + 2-Oxoglutarate <=> Phenylpyruvate + L-Glutamate (R00694, EC 2.6.1.9). Catalysed by histidinol-phosphate aminotransferase: AB431_05835, AB431_13980, AB431_27885.

## Zeaxanthin biosynthesis, lycopene => beta-carotene => zeaxanthin (module M01045, partly present)
1. Lycopene <=> gamma-Carotene (R05341, EC 5.5.1.19). Catalysed by lycopene beta-cyclase: AB431_29010.
2. gamma-Carotene <=> beta-Carotene (R03824, EC 5.5.1.19). Catalysed by lycopene beta-cyclase: AB431_29010.
3. beta-Carotene <=> beta-Cryptoxanthin. Reaction R07558. No gene is listed for this step.
4. beta-Cryptoxanthin <=> Zeaxanthin. Reaction R07559. No gene is listed for this step.

## Further reactions
  Obtusifoliol <=> 4alpha-Methyl-5alpha-ergosta-8,14,24(28)-trien-3beta-ol. Obtusifoliol + 3 [Reduced NADPH---hemoprotein reductase] + 3 Oxygen <=> 4alpha-Methyl-5alpha-ergosta-8,14,24(28)-trien-3beta-ol + Formate + 3 [Oxidized NADPH---hemoprotein reductase] + 4 H2O (R05731, EC 1.14.14.154). Catalysed by sterol 14alpha-demethylase: AB431_25980.
  Lanosterol <=> 4,4-Dimethyl-5alpha-cholesta-8,14,24-trien-3beta-ol. Lanosterol + 3 [Reduced NADPH---hemoprotein reductase] + 3 Oxygen <=> 4,4-Dimethyl-5alpha-cholesta-8,14,24-trien-3beta-ol + Formate + 3 [Oxidized NADPH---hemoprotein reductase] + 4 H2O (R05640, EC 1.14.14.154). Catalysed by sterol 14alpha-demethylase: AB431_25980.
  OPC8-CoA <=> trans-2-Enoyl-OPC8-CoA. OPC8-CoA + FAD <=> trans-2-Enoyl-OPC8-CoA + FADH2 (R07888, EC 1.3.3.6). Catalysed by acyl-CoA oxidase: AB431_19715.
  3-Oxo-OPC8-CoA <=> OPC6-CoA. OPC6-CoA + Acetyl-CoA <=> CoA + 3-Oxo-OPC8-CoA (R07891, EC 2.3.1.16). Catalysed by acetyl-CoA acyltransferase: AB431_21840, AB431_25055, AB431_26420, AB431_26485, AB431_06155, AB431_06610, AB431_12910, AB431_15915, AB431_21775.
  OPC6-CoA <=> trans-2-Enoyl-OPC6-CoA. OPC6-CoA + FAD <=> trans-2-Enoyl-OPC6-CoA + FADH2 (R07892, EC 1.3.3.6). Catalysed by acyl-CoA oxidase: AB431_19715.
  3-Oxo-OPC6-CoA <=> OPC4-CoA. OPC4-CoA + Acetyl-CoA <=> CoA + 3-Oxo-OPC6-CoA (R07895, EC 2.3.1.16). Catalysed by acetyl-CoA acyltransferase: AB431_21840, AB431_25055, AB431_26420, AB431_26485, AB431_06155, AB431_06610, AB431_12910, AB431_15915, AB431_21775.
  OPC4-CoA <=> trans-2-Enoyl-OPC4-CoA. OPC4-CoA + FAD <=> trans-2-Enoyl-OPC4-CoA + FADH2 (R07896, EC 1.3.3.6). Catalysed by acyl-CoA oxidase: AB431_19715.
  3-Oxo-OPC4-CoA <=> (+)-7-Isojasmonic acid CoA. (+)-7-Isojasmonic acid CoA + Acetyl-CoA <=> CoA + 3-Oxo-OPC4-CoA (R07899, EC 2.3.1.16). Catalysed by acetyl-CoA acyltransferase: AB431_21840, AB431_25055, AB431_26420, AB431_26485, AB431_06155, AB431_06610, AB431_12910, AB431_15915, AB431_21775.
  Acetyl-CoA <=> Acetoacetyl-CoA. 2 Acetyl-CoA <=> CoA + Acetoacetyl-CoA (R00238, EC 2.3.1.16, 2.3.1.9). Catalysed by acetyl-CoA C-acetyltransferase: AB431_01990, AB431_06235, AB431_07365, AB431_16825, AB431_21555, AB431_21640, AB431_21840, AB431_22120, AB431_24075, AB431_24305, AB431_24735, AB431_24975, AB431_25055, AB431_25115, AB431_26290, AB431_26420, AB431_26485; acetyl-CoA acyltransferase: AB431_21840, AB431_25055, AB431_26420, AB431_26485, AB431_06155, AB431_06610, AB431_12910, AB431_15915, AB431_21775.
  2-Phosphoglycolate <=> Glycolate. 2-Phosphoglycolate + H2O <=> Glycolate + Orthophosphate (R01334, EC 3.1.3.18). Catalysed by phosphoglycolate phosphatase: AB431_19070.
  Glycolate + Oxygen <=> Glyoxylate + Hydrogen peroxide (R00475, EC 1.1.3.15). Catalysed by glycolate dehydrogenase FAD-linked subunit: AB431_21165, AB431_22810.
  Hydrogen peroxide <=> Oxygen. 2 Hydrogen peroxide <=> Oxygen + 2 H2O (R00009, EC 1.11.1.6). Catalysed by catalase: AB431_08425, AB431_12780, AB431_27355.
  Glycine <=> L-Serine. 5,10-Methylenetetrahydrofolate + Glycine + H2O <=> Tetrahydrofolate + L-Serine (R00945, EC 2.1.2.1). Catalysed by glycine hydroxymethyltransferase: AB431_06345.
  Glycine <=> Ammonia. Glycine + Tetrahydrofolate + NAD+ <=> 5,10-Methylenetetrahydrofolate + Ammonia + CO2 + NADH + H+ (R01221, EC 1.4.1.27). Catalysed by glycine cleavage system P protein (glycine dehydrogenase): AB431_17010; dihydrolipoyl dehydrogenase: AB431_03635; glycine cleavage system T protein (aminomethyltransferase): AB431_18885; glycine cleavage system H protein: AB431_17035.
  2-Methoxy-6-all-trans-polyprenyl-1,4-benzoquinol <=> 5-Methoxy-2-methyl-3-(all-trans-polyprenyl)benzene-1,4-diol. S-Adenosyl-L-methionine + 2-Methoxy-6-all-trans-polyprenyl-1,4-benzoquinol <=> S-Adenosyl-L-homocysteine + 5-Methoxy-2-methyl-3-(all-trans-polyprenyl)benzene-1,4-diol (R09737, EC 2.1.1.201). Catalysed by demethylmenaquinone methyltransferase / 2-methoxy-6-polyprenyl-1,4-benzoquinol methylase: AB431_04320.
  D-Fructose 6-phosphate <=> D-Mannose 6-phosphate. D-Mannose 6-phosphate <=> D-Fructose 6-phosphate (R00772, EC 5.3.1.8). Catalysed by mannose-6-phosphate isomerase: AB431_07890.
  D-Mannose 6-phosphate <=> D-Mannose 1-phosphate (R01818, EC 5.4.2.8). Catalysed by phosphomannomutase: AB431_07435, manB (AB431_07880).
  D-Mannose 1-phosphate <=> GDP-mannose. GTP + D-Mannose 1-phosphate <=> Diphosphate + GDP-mannose (R00885, EC 2.7.7.13). Catalysed by mannose-1-phosphate guanylyltransferase: AB431_07845.
  Anthraniloyl-CoA <=> 2-Methylquinolin-4-ol. Anthraniloyl-CoA + 2 Malonyl-CoA <=> 2-Methylquinolin-4-ol + 3 CO2 + 3 CoA (R12049, EC 2.3.1.-). Catalysed by acyl carrier protein: AB431_03470, AB431_08575, AB431_12200, AB431_19255.
  Indoleglycerol phosphate <=> Indole. Indoleglycerol phosphate <=> Indole + D-Glyceraldehyde 3-phosphate (R02340, EC 4.2.1.20). Catalysed by tryptophan synthase alpha chain: AB431_14045; tryptophan synthase beta chain: AB431_14040.
  L-Methionine <=> S-Adenosyl-L-methionine. Orthophosphate + Diphosphate + S-Adenosyl-L-methionine <=> ATP + L-Methionine + H2O (R00177, EC 2.5.1.6). Catalysed by S-adenosylmethionine synthetase: AB431_13240.
  L-4-Hydroxyphenylglycine + L-Arginine + L-Serine <=> Nocardicin G. 5 ATP + 3 L-4-Hydroxyphenylglycine + L-Arginine + L-Serine + H2O <=> 5 AMP + 5 Diphosphate + Nocardicin G + L-4-Hydroxyphenylglycyl-L-arginine (R10880). Catalysed by MbtH protein: AB431_02325.
  L-Aspartate <=> (2S)-2-Nitrobutanedioate. L-Aspartate + 3 NADPH + 3 H+ + 3 Oxygen <=> (2S)-2-Nitrobutanedioate + 3 NADP+ + 4 H2O (R12907, EC 1.14.13.248). Catalysed by L-aspartate N-monooxygenase (nitrosuccinate-forming): AB431_04535.
  (2S)-2-Nitrobutanedioate <=> Nitrite. (2S)-2-Nitrobutanedioate <=> Fumarate + Nitrite (R12947, EC 4.3.99.5). Catalysed by nitrosuccinate lyase: AB431_04530.
  delta-Carotene <=> alpha-Carotene (R06962, EC 5.5.1.19). Catalysed by lycopene beta-cyclase: AB431_29010.
  Fe-coproporphyrin III <=> Heme. Fe-coproporphyrin III + 2 Hydrogen peroxide <=> Heme + 2 CO2 + 4 H2O (R11522, EC 1.3.98.5). Catalysed by hydrogen peroxide-dependent heme synthase: AB431_12020.
  L-Arogenate <=> L-Phenylalanine. L-Arogenate <=> L-Phenylalanine + H2O + CO2 (R00691, EC 4.2.1.51, 4.2.1.91). Catalysed by cyclohexadienyl dehydratase: AB431_16090; prephenate dehydratase: AB431_28210.
  Lanosterol <=> 4,4-Dimethyl-5alpha-cholesta-8,14,24-trien-3beta-ol. Lanosterol + 6 Reduced ferredoxin + 6 H+ + 3 Oxygen <=> 4,4-Dimethyl-5alpha-cholesta-8,14,24-trien-3beta-ol + Formate + 6 Oxidized ferredoxin + 4 H2O (R12323, EC 1.14.15.36). Catalysed by sterol 14alpha-demethylase: AB431_25980.
  Acyl-carrier protein + Malonyl-CoA <=> Malonyl-[acyl-carrier protein]. Malonyl-CoA + Acyl-carrier protein <=> CoA + Malonyl-[acyl-carrier protein] (R01626, EC 2.3.1.39). Catalysed by [acyl-carrier-protein] S-malonyltransferase: AB431_05340, AB431_19250.
  Links Long-chain acyl-[acyl-carrier protein] + Malonyl-[acyl-carrier protein] and Acyl-carrier protein + Long-chain 3-oxoacyl-[acyl-carrier protein]. Long-chain acyl-[acyl-carrier protein] + Malonyl-[acyl-carrier protein] <=> Long-chain 3-oxoacyl-[acyl-carrier protein] + CO2 + Acyl-carrier protein (R13258, EC 2.3.1.293). Catalysed by meromycolic acid 3-oxoacyl-[acyl-carrier protein] synthase I: AB431_19260.
  Links Very-long-chain acyl-[acyl-carrier protein] + Malonyl-[acyl-carrier protein] and Acyl-carrier protein + Very-long-chain 3-oxoacyl-[acyl-carrier protein]. Very-long-chain acyl-[acyl-carrier protein] + Malonyl-[acyl-carrier protein] <=> Very-long-chain 3-oxoacyl-[acyl-carrier protein] + CO2 + Acyl-carrier protein (R13262, EC 2.3.1.293). Catalysed by meromycolic acid 3-oxoacyl-[acyl-carrier protein] synthase I: AB431_19260.
  Ultra-long-chain mono-unsaturated acyl-[acyl-carrier protein] + Malonyl-[acyl-carrier protein] <=> Ultra-long-chain mono-unsaturated 3-oxo-fatty acyl-[acyl-carrier protein]. Ultra-long-chain mono-unsaturated acyl-[acyl-carrier protein] + Malonyl-[acyl-carrier protein] <=> Ultra-long-chain mono-unsaturated 3-oxo-fatty acyl-[acyl-carrier protein] + CO2 + Acyl-carrier protein (R13266, EC 2.3.1.293). Catalysed by meromycolic acid 3-oxoacyl-[acyl-carrier protein] synthase I: AB431_19260.
  Ultra-long-chain mono-unsaturated 3-oxo-fatty acyl-[acyl-carrier protein] <=> Ultra-long-chain mono-unsaturated (3R)-3-hydroxyacyl-[acyl-carrier protein]. Ultra-long-chain mono-unsaturated (3R)-3-hydroxyacyl-[acyl-carrier protein] + NADP+ <=> Ultra-long-chain mono-unsaturated 3-oxo-fatty acyl-[acyl-carrier protein] + NADPH + H+ (R13267, EC 1.1.1.-). Catalysed by meromycolic acid 3-oxoacyl-[acyl-carrier protein] reductase: AB431_13615.
  Ultra-long-chain mono-unsaturated (3R)-3-hydroxyacyl-[acyl-carrier protein] <=> Ultra-long-chain mono-unsaturated trans-2-enoyl-[acyl-carrier protein]. Ultra-long-chain mono-unsaturated (3R)-3-hydroxyacyl-[acyl-carrier protein] <=> Ultra-long-chain mono-unsaturated trans-2-enoyl-[acyl-carrier protein] + H2O (R13268, EC 4.2.1.-). Catalysed by meromycolic acid (3R)-3-hydroxyacyl-[acyl-carrier protein] dehydratase HadA: AB431_05130; meromycolic acid (3R)-3-hydroxyacyl-[acyl-carrier protein] dehydratase HadB: AB431_05135.
  Ultra-long-chain mono-unsaturated trans-2-enoyl-[acyl-carrier protein] <=> Ultra-long-chain mono-unsaturated acyl-[acyl-carrier protein]. Ultra-long-chain mono-unsaturated acyl-[acyl-carrier protein] + NAD+ <=> Ultra-long-chain mono-unsaturated trans-2-enoyl-[acyl-carrier protein] + NADH + H+ (R13269, EC 1.3.1.118). Catalysed by meromycolic acid enoyl-[acyl-carrier protein] reductase: AB431_13620.
  Ultra-long-chain di-unsaturated acyl-[acyl-carrier protein] + Malonyl-[acyl-carrier protein] <=> Ultra-long-chain di-unsaturated 3-oxo-fatty acyl-[acyl-carrier protein]. Ultra-long-chain di-unsaturated acyl-[acyl-carrier protein] + Malonyl-[acyl-carrier protein] <=> Ultra-long-chain di-unsaturated 3-oxo-fatty acyl-[acyl-carrier protein] + CO2 + Acyl-carrier protein (R13270, EC 2.3.1.294). Catalysed by meromycolic acid 3-oxoacyl-[acyl-carrier protein] synthase II: AB431_04975, AB431_19265.
  Ultra-long-chain di-unsaturated 3-oxo-fatty acyl-[acyl-carrier protein] <=> Ultra-long-chain di-unsaturated (3R)-3-hydroxyacyl-[acyl-carrier protein]. Ultra-long-chain di-unsaturated (3R)-3-hydroxyacyl-[acyl-carrier protein] + NADP+ <=> Ultra-long-chain di-unsaturated 3-oxo-fatty acyl-[acyl-carrier protein] + NADPH + H+ (R13271, EC 1.1.1.-). Catalysed by meromycolic acid 3-oxoacyl-[acyl-carrier protein] reductase: AB431_13615.
  Ultra-long-chain di-unsaturated (3R)-3-hydroxyacyl-[acyl-carrier protein] <=> Ultra-long-chain di-unsaturated trans-2-enoyl-[acyl-carrier protein]. Ultra-long-chain di-unsaturated (3R)-3-hydroxyacyl-[acyl-carrier protein] <=> Ultra-long-chain di-unsaturated trans-2-enoyl-[acyl-carrier protein] + H2O (R13272, EC 4.2.1.-). Catalysed by meromycolic acid (3R)-3-hydroxyacyl-[acyl-carrier protein] dehydratase HadB: AB431_05135; meromycolic acid (3R)-3-hydroxyacyl-[acyl-carrier protein] dehydratase HadC: AB431_05140; meromycolic acid (3R)-3-hydroxyacyl-[acyl-carrier protein] dehydratase HadD: AB431_03885.
  Ultra-long-chain di-unsaturated trans-2-enoyl-[acyl-carrier protein] <=> Ultra-long-chain di-unsaturated acyl-[acyl-carrier protein]. Ultra-long-chain di-unsaturated acyl-[acyl-carrier protein] + NAD+ <=> Ultra-long-chain di-unsaturated trans-2-enoyl-[acyl-carrier protein] + NADH + H+ (R13273, EC 1.3.1.118). Catalysed by meromycolic acid enoyl-[acyl-carrier protein] reductase: AB431_13620.
  Acetyl-CoA <=> Malonyl-CoA. ATP + Acetyl-CoA + HCO3- <=> ADP + Orthophosphate + Malonyl-CoA (R00742, EC 6.4.1.2). Catalysed by acetyl-CoA carboxylase biotin carboxyl carrier protein: AB431_08215; acetyl-CoA/propionyl-CoA/long-chain acyl-CoA carboxylase, biotin carboxylase, biotin carboxyl carrier protein: AB431_07680; acetyl-CoA/propionyl-CoA carboxylase carboxyl transferase subunit: AB431_19270.
  Acetaldehyde <=> Acetate. Acetaldehyde + NAD+ + H2O <=> Acetate + NADH + H+ (R00710, EC 1.2.1.3). Catalysed by aldehyde dehydrogenase (NAD+): AB431_00640, AB431_01340, AB431_01895, AB431_08160, AB431_09530, AB431_14095, AB431_14290, AB431_16840, AB431_17305, AB431_19150, AB431_21655, AB431_21915, AB431_23725, AB431_24950, AB431_25825, AB431_25960.
  Acetate <=> Acetyl-CoA. ATP + Acetate + CoA <=> AMP + Diphosphate + Acetyl-CoA (R00235, EC 6.2.1.1). Catalysed by acetyl-CoA synthetase: AB431_12220, AB431_24750, AB431_27035.
  Propanoyl-CoA + Acetyl-CoA <=> 2-Methylacetoacetyl-CoA. Propanoyl-CoA + Acetyl-CoA <=> CoA + 2-Methylacetoacetyl-CoA (R00927, EC 2.3.1.16). Catalysed by acetyl-CoA acyltransferase: AB431_21840, AB431_25055, AB431_26420, AB431_26485, AB431_06155, AB431_06610, AB431_12910, AB431_15915, AB431_21775.
  Acetaldehyde <=> Acetate. Acetaldehyde + NADP+ + H2O <=> Acetate + NADPH + H+ (R00711, EC 1.2.1.-). Catalysed by aldehyde dehydrogenase: AB431_03615, AB431_24755.
  Malonyl-CoA <=> Dodecanoyl-[acyl-carrier protein]. Malonyl-CoA + Acetyl-CoA <=> Dodecanoyl-[acyl-carrier protein] (R11671). Catalysed by 3-oxoacyl-[acyl-carrier protein] reductase: AB431_00390, AB431_00485, fabG (AB431_01985), AB431_06430, AB431_13245, AB431_14145, AB431_14405, AB431_14410, AB431_15150, AB431_15990, AB431_20735, AB431_24450, AB431_24510, AB431_25040, AB431_25120, AB431_25155, AB431_25790, AB431_25815, AB431_25845, AB431_26495, AB431_27245; [acyl-carrier-protein] S-malonyltransferase: AB431_05340, AB431_19250.
  Phosphoenolpyruvate + Glycerone <=> Pyruvate + Glycerone phosphate (R01012, EC 2.7.1.121). Catalysed by phosphoenolpyruvate---glycerone phosphotransferase subunit DhaK: AB431_10285.
  Pyruvate <=> Phosphoenolpyruvate. ATP + Pyruvate + H2O <=> AMP + Phosphoenolpyruvate + Orthophosphate (R00199, EC 2.7.9.2). Catalysed by pyruvate, water dikinase: AB431_21270.
  Pyruvate <=> Phosphoenolpyruvate. ATP + Pyruvate <=> ADP + Phosphoenolpyruvate (R00200, EC 2.7.1.40). Catalysed by pyruvate kinase: AB431_18270, AB431_18560.
  Pyruvate <=> Acetyl-CoA. Pyruvate + CoA + NAD+ <=> Acetyl-CoA + CO2 + NADH + H+ (R00209, EC 1.2.1.104). Catalysed by pyruvate dehydrogenase E1 component subunit alpha: AB431_12215; pyruvate dehydrogenase E1 component subunit beta: AB431_12210; pyruvate dehydrogenase E1 component: AB431_19240; dihydrolipoyl dehydrogenase: AB431_03635; pyruvate dehydrogenase E2 component (dihydrolipoyllysine-residue acetyltransferase): AB431_12205, AB431_18905.
  Pyruvate <=> Acetyl-CoA. 2 Reduced ferredoxin + Acetyl-CoA + CO2 + 2 H+ <=> 2 Oxidized ferredoxin + Pyruvate + CoA (R01196, EC 1.2.7.11). Catalysed by 2-oxoglutarate/2-oxoacid ferredoxin oxidoreductase subunit alpha: AB431_20320; 2-oxoglutarate/2-oxoacid ferredoxin oxidoreductase subunit beta: AB431_20315.
  Oxaloacetate <=> Phosphoenolpyruvate. GTP + Oxaloacetate <=> GDP + Phosphoenolpyruvate + CO2 (R00431, EC 4.1.1.32). Catalysed by phosphoenolpyruvate carboxykinase (GTP): AB431_01750.
  Oxaloacetate <=> Phosphoenolpyruvate. ITP + Oxaloacetate <=> IDP + Phosphoenolpyruvate + CO2 (R00726, EC 4.1.1.32). Catalysed by phosphoenolpyruvate carboxykinase (GTP): AB431_01750.
  Sinapyl alcohol <=> Syringyl lignin (R03919, EC 1.11.1.21). Catalysed by catalase-peroxidase: AB431_16210.
  Dopamine <=> 3,4-Dihydroxyphenylacetaldehyde. Dopamine + H2O + Oxygen <=> 3,4-Dihydroxyphenylacetaldehyde + Ammonia + Hydrogen peroxide (R04300, EC 1.4.3.21, 1.4.3.4). Catalysed by monoamine oxidase: AB431_08650, AB431_20565, AB431_27655; primary-amine oxidase: tynA (AB431_10905).
  L-Tyrosine <=> 3-(4-Hydroxyphenyl)pyruvate. L-Tyrosine + 2-Oxoglutarate <=> 3-(4-Hydroxyphenyl)pyruvate + L-Glutamate (R00734, EC 2.6.1.9). Catalysed by histidinol-phosphate aminotransferase: AB431_05835, AB431_13980, AB431_27885.
  Coniferyl alcohol <=> Guaiacyl lignin (R02596, EC 1.11.1.21). Catalysed by catalase-peroxidase: AB431_16210.
  4-Coumaryl alcohol <=> p-Hydroxyphenyl lignin (R04007, EC 1.11.1.21). Catalysed by catalase-peroxidase: AB431_16210.
  all-trans-Neurosporene <=> beta-Zeacarotene (R04801, EC 5.5.1.19). Catalysed by lycopene beta-cyclase: AB431_29010.
  Isopentenyl diphosphate + Geranyl diphosphate <=> 2-cis,6-trans-Farnesyl diphosphate. Geranyl diphosphate + Isopentenyl diphosphate <=> 2-cis,6-trans-Farnesyl diphosphate + Diphosphate (R08528, EC 2.5.1.68). Catalysed by short-chain Z-isoprenyl diphosphate synthase: AB431_06310.
  2-cis,6-trans-Farnesyl diphosphate <=> trans,octacis-Decaprenyl diphosphate. 2-cis,6-trans-Farnesyl diphosphate + 7 Isopentenyl diphosphate <=> trans,octacis-Decaprenyl diphosphate + 7 Diphosphate (R09244, EC 2.5.1.86). Catalysed by trans,polycis-decaprenyl diphosphate synthase: AB431_19825.
  Dimethylallyl diphosphate <=> tRNA containing 6-isopentenyladenosine. Dimethylallyl diphosphate + tRNA adenine <=> Diphosphate + tRNA containing 6-isopentenyladenosine (R01122, EC 2.5.1.75). Catalysed by tRNA dimethylallyltransferase: AB431_11780.
  Dimethylallyl diphosphate <=> 1-Hydroxy-2-methyl-2-butenyl 4-diphosphate. Dimethylallyl diphosphate + 2 Oxidized ferredoxin + H2O <=> 1-Hydroxy-2-methyl-2-butenyl 4-diphosphate + 2 Reduced ferredoxin + 2 H+ (R08210, EC 1.17.7.4). Catalysed by 4-hydroxy-3-methylbut-2-en-1-yl diphosphate reductase: AB431_06480.
  Menaquinone <=> Menaquinol. Menaquinone + H+ + NADH <=> Menaquinol + NAD+ (R02964, EC 1.6.5.2). Catalysed by NAD(P)H dehydrogenase (quinone): AB431_02520, AB431_14060.
  Isochorismate <=> Salicylate. Isochorismate <=> Salicylate + Pyruvate (R06602, EC 4.2.99.21). Catalysed by salicylate synthetase: AB431_02295.
  Phylloquinol <=> Phylloquinone. Phylloquinone + NADH + H+ <=> Phylloquinol + NAD+ (R03816, EC 1.6.5.2). Catalysed by NAD(P)H dehydrogenase (quinone): AB431_02520, AB431_14060.
  Diacetyl <=> (S)-Acetoin. Diacetyl + NADH + H+ <=> (S)-Acetoin + NAD+ (R09078, EC 1.1.1.304). Catalysed by meso-butanediol dehydrogenase / (S,S)-butanediol dehydrogenase / diacetyl reductase: AB431_19465.
  L-Valine <=> 3-Methyl-2-oxobutanoic acid. L-Valine + Pyruvate <=> 3-Methyl-2-oxobutanoic acid + L-Alanine (R01215, EC 2.6.1.66). Catalysed by alanine-synthesizing transaminase: AB431_02655, AB431_08610.
  2-Oxoglutarate <=> Succinyl-CoA. 2 Reduced ferredoxin + Succinyl-CoA + CO2 + 2 H+ <=> 2 Oxidized ferredoxin + 2-Oxoglutarate + CoA (R01197, EC 1.2.7.11, 1.2.7.3). Catalysed by 2-oxoglutarate/2-oxoacid ferredoxin oxidoreductase subunit alpha: AB431_20320; 2-oxoglutarate/2-oxoacid ferredoxin oxidoreductase subunit beta: AB431_20315.
  2-Oxoglutarate <=> Succinyl-CoA. 2-Oxoglutarate + CoA + NAD+ <=> Succinyl-CoA + CO2 + NADH + H+ (R08549, EC 1.2.1.105). Catalysed by dihydrolipoyl dehydrogenase: AB431_03635; multifunctional 2-oxoglutarate metabolism enzyme: kgd (AB431_22955).
  L-Glutamate <=> 2-Oxoglutarate. 2 L-Glutamate + NADP+ <=> L-Glutamine + 2-Oxoglutarate + NADPH + H+ (R00114, EC 1.4.1.13). Catalysed by glutamate synthase (NADPH) large chain: AB431_18280, AB431_28345; glutamate synthase (NADPH) small chain: gltD (AB431_18275), gltD (AB431_28340).
  L-Glutamate <=> L-Glutamyl 5-phosphate. ATP + L-Glutamate <=> ADP + L-Glutamyl 5-phosphate (R00239, EC 2.7.2.11). Catalysed by glutamate 5-kinase: AB431_20240.
  L-Glutamate <=> N-Acetyl-L-glutamate. Acetyl-CoA + L-Glutamate <=> CoA + N-Acetyl-L-glutamate (R00259, EC 2.3.1.1). Catalysed by amino-acid N-acetyltransferase: AB431_11660; glutamate N-acetyltransferase / amino-acid N-acetyltransferase: AB431_17880; N-acetylglutamate synthase: AB431_03320.
  N-Acetyl-L-glutamate <=> N-Acetyl-L-glutamate 5-phosphate. ATP + N-Acetyl-L-glutamate <=> ADP + N-Acetyl-L-glutamate 5-phosphate (R02649, EC 2.7.2.8). Catalysed by acetylglutamate kinase: AB431_17875.
  Uroporphyrinogen I <=> Coproporphyrinogen I. Uroporphyrinogen I <=> Coproporphyrinogen I + 4 CO2 (R04972, EC 4.1.1.37). Catalysed by uroporphyrinogen decarboxylase: AB431_12010.
  Coproporphyrinogen III <=> Coproporphyrin III. Coproporphyrinogen III + 3 Oxygen <=> Coproporphyrin III + 3 Hydrogen peroxide (R04178, EC 1.3.3.15). Catalysed by protoporphyrinogen/coproporphyrinogen III oxidase: AB431_12015.
  Protoporphyrin <=> Magnesium protoporphyrin. ATP + Protoporphyrin + Magnesium cation + H2O <=> ADP + Orthophosphate + Magnesium protoporphyrin + 2 H+ (R03877, EC 6.6.1.1). Catalysed by magnesium chelatase subunit I: AB431_24035.
  Heme <=> Heme O. Heme + H2O + trans,trans-Farnesyl diphosphate <=> Heme O + Diphosphate (R07411, EC 2.5.1.141). Catalysed by heme o synthase: AB431_13465.
  Heme O <=> Heme A. Heme O + H2O + 2 Acceptor <=> Heme A + 2 Reduced acceptor (R07412, EC 1.17.99.9). Catalysed by heme a synthase: AB431_13480.
  Heme <=> Biliverdin-IX-delta. Heme + 3 Reduced acceptor + 3 Oxygen <=> Biliverdin-IX-delta + CO + Fe2+ + 3 Acceptor + 3 H2O (R11816, EC 1.14.99.58). Catalysed by heme oxygenase (biliverdin-IX-beta and delta-forming): AB431_00900.
  3-Phospho-D-glycerate <=> 3-Phospho-D-glyceroyl phosphate. ATP + 3-Phospho-D-glycerate <=> ADP + 3-Phospho-D-glyceroyl phosphate (R01512, EC 2.7.2.3). Catalysed by phosphoglycerate kinase: pgk (AB431_13405).
  3-Phospho-D-glycerate <=> 3-Phosphonooxypyruvate. 3-Phospho-D-glycerate + NAD+ <=> 3-Phosphonooxypyruvate + NADH + H+ (R01513, EC 1.1.1.95). Catalysed by D-3-phosphoglycerate dehydrogenase / 2-oxoglutarate reductase: AB431_10415, AB431_14490.
  L-Serine <=> Pyruvate. L-Serine <=> Pyruvate + Ammonia (R00220, EC 4.3.1.19). Catalysed by threonine dehydratase: AB431_13850.
  L-Serine <=> O-Phospho-L-serine. O-Phospho-L-serine + H2O <=> L-Serine + Orthophosphate (R00582, EC 3.1.3.3). Catalysed by phosphoserine phosphatase: AB431_10070.
  O-Phospho-L-serine <=> 3-Phosphonooxypyruvate. O-Phospho-L-serine + 2-Oxoglutarate <=> 3-Phosphonooxypyruvate + L-Glutamate (R04173, EC 2.6.1.52). Catalysed by phosphoserine aminotransferase: AB431_24595.
  L-Serine <=> L-Cysteine. L-Serine + Hydrogen sulfide <=> L-Cysteine + H2O (R00891, EC 4.2.1.22). Catalysed by cystathionine beta-synthase: AB431_06250.
  L-Serine <=> L-Cystathionine. L-Serine + L-Homocysteine <=> L-Cystathionine + H2O (R01290, EC 4.2.1.22). Catalysed by cystathionine beta-synthase: AB431_06250.
  L-Cystathionine <=> L-Cysteine. L-Cystathionine + H2O <=> L-Cysteine + Ammonia + 2-Oxobutanoate (R01001, EC 4.4.1.1). Catalysed by cystathionine gamma-lyase: AB431_10495.
  L-Homocysteine <=> L-Methionine. 5-Methyltetrahydrofolate + L-Homocysteine <=> Tetrahydrofolate + L-Methionine (R00946, EC 2.1.1.13). Catalysed by 5-methyltetrahydrofolate--homocysteine methyltransferase: AB431_18380.
  2-(2'-Methylthio)ethylmalic acid <=> 3-(2'-Methylthio)ethylmalic acid (R08620, EC 4.2.1.170). Catalysed by 3-isopropylmalate/(R)-2-methylmalate dehydratase large subunit: AB431_10460.
  2-Oxo-5-methylthiopentanoic acid <=> Homomethionine. 2-Oxo-5-methylthiopentanoic acid + L-Amino acid <=> Homomethionine + 2-Oxo acid (R08622, EC 2.6.1.-). Catalysed by branched-chain amino acid aminotransferase: AB431_04525, AB431_18880.
  D-Glycerate <=> 2-Phospho-D-glycerate. D-Glycerate + ATP <=> 2-Phospho-D-glycerate + ADP (R08572, EC 2.7.1.165). Catalysed by glycerate 2-kinase: AB431_18845.
  2-Phospho-D-glycerate <=> Phosphoenolpyruvate. 2-Phospho-D-glycerate <=> Phosphoenolpyruvate + H2O (R00658, EC 4.2.1.11). Catalysed by enolase 1/2/3: AB431_23530.
  2-Phospho-D-glycerate <=> 3-Phospho-D-glycerate (R01518, EC 5.4.2.11). Catalysed by 2,3-bisphosphoglycerate-dependent phosphoglycerate mutase: gpmA (AB431_03780).
  Ammonia <=> L-Glutamine. L-Glutamine + H2O <=> L-Glutamate + Ammonia (R00256, EC 3.5.1.2, 6.3.5.5). Catalysed by carbamoyl-phosphate synthase large subunit: carB; carbamoyl-phosphate synthase small subunit: AB431_13200; phosphoribosylformylglycinamidine synthase subunit PurQ / glutaminase: AB431_25405.
  L-Proline <=> (S)-1-Pyrroline-5-carboxylate. L-Proline + NAD+ <=> (S)-1-Pyrroline-5-carboxylate + NADH + H+ (R01248, EC 1.5.1.2). Catalysed by pyrroline-5-carboxylate reductase: AB431_03865.
  L-Proline <=> (S)-1-Pyrroline-5-carboxylate. L-Proline + NADP+ <=> (S)-1-Pyrroline-5-carboxylate + NADPH + H+ (R01251, EC 1.5.1.2). Catalysed by pyrroline-5-carboxylate reductase: AB431_03865.
  L-Proline <=> (S)-1-Pyrroline-5-carboxylate. L-Proline + Quinone <=> (S)-1-Pyrroline-5-carboxylate + Hydroquinone (R01253, EC 1.5.5.2). Catalysed by proline dehydrogenase: AB431_23255.
  ATP + Glycerol <=> ADP + sn-Glycerol 3-phosphate (R00847, EC 2.7.1.30). Catalysed by glycerol kinase: AB431_11240, glpK (AB431_27265).
  Links sn-Glycerol 3-phosphate and Glycerol. sn-Glycerol 3-phosphate + H2O <=> Glycerol + Orthophosphate (R00841, EC 3.1.3.21). Catalysed by glycerol-1-phosphatase: AB431_17775.
  Links 1-Acylglycerol and Glycerol. 1-Acylglycerol + H2O <=> Glycerol + Fatty acid (R01351, EC 3.1.1.23). Catalysed by acylglycerol lipase: AB431_01555.
  Links D-Glyceraldehyde and D-Glycerate. D-Glyceraldehyde + NAD+ + H2O <=> D-Glycerate + NADH + H+ (R01752, EC 1.2.1.3). Catalysed by aldehyde dehydrogenase (NAD+): AB431_00640, AB431_01340, AB431_01895, AB431_08160, AB431_09530, AB431_14095, AB431_14290, AB431_16840, AB431_17305, AB431_19150, AB431_21655, AB431_21915, AB431_23725, AB431_24950, AB431_25825, AB431_25960.
  Links Triacylglycerol and 1,2-Diacyl-sn-glycerol. Triacylglycerol + H2O <=> 1,2-Diacyl-sn-glycerol + Fatty acid (R02250, EC 3.1.1.3). Catalysed by triacylglycerol lipase: AB431_07300, AB431_27130.
  Phosphatidate <=> CDP-diacylglycerol. CDP-diacylglycerol + H2O <=> CMP + Phosphatidate (R01797, EC 3.6.1.26). Catalysed by CDP-diacylglycerol pyrophosphatase: AB431_16285.
  CDP-diacylglycerol <=> Phosphatidylserine. CDP-diacylglycerol + L-Serine <=> CMP + Phosphatidylserine (R01800, EC 2.7.8.8). Catalysed by CDP-diacylglycerol---serine O-phosphatidyltransferase: AB431_03425.
  Phosphatidylserine <=> Phosphatidylethanolamine. Phosphatidylserine <=> Phosphatidylethanolamine + CO2 (R02055, EC 4.1.1.65). Catalysed by phosphatidylserine decarboxylase: AB431_03430.
  Phosphatidate <=> CDP-diacylglycerol. CTP + Phosphatidate <=> Diphosphate + CDP-diacylglycerol (R01799, EC 2.7.7.41). Catalysed by phosphatidate cytidylyltransferase: AB431_10935.
  Phosphatidate <=> 1-Acyl-sn-glycerol 3-phosphate. Phosphatidate + CoA <=> 1-Acyl-sn-glycerol 3-phosphate + Acyl-CoA (R02241, EC 2.3.1.51). Catalysed by 1-acyl-sn-glycerol-3-phosphate acyltransferase: AB431_18720.
  1,2-Diacyl-sn-glycerol <=> Phosphatidate. ATP + 1,2-Diacyl-sn-glycerol <=> ADP + Phosphatidate (R02240, EC 2.7.1.107). Catalysed by diacylglycerol kinase (ATP): AB431_19290.
  Links Triacylglycerol and 1,2-Diacyl-sn-glycerol. Triacylglycerol + CoA <=> 1,2-Diacyl-sn-glycerol + Acyl-CoA (R02251, EC 2.3.1.20). Catalysed by wax synthase / diacylglycerol O-acyltransferase: AB431_00430, AB431_01825, AB431_06715, AB431_07995, AB431_18995, AB431_19200, AB431_20715, AB431_21260, AB431_22715, AB431_24960, AB431_27680; diacylglycerol O-acyltransferase / trehalose O-mycolyltransferase / mycolyltransferase Ag85: AB431_08825, AB431_09705, AB431_16785, AB431_24935, AB431_28090, AB431_28095, AB431_28565.
  ADP <=> ATP. ATP + NDP <=> ADP + Nucleoside triphosphate (R00331, EC 2.7.4.6). Catalysed by nucleoside-diphosphate kinase: AB431_20265.
  L-Ornithine <=> L-Glutamate 5-semialdehyde. L-Ornithine + 2-Oxoglutarate <=> L-Glutamate 5-semialdehyde + L-Glutamate (R00667, EC 2.6.1.13). Catalysed by ornithine--oxo-acid transaminase: rocD (AB431_05505).
  L-Glutamate 5-semialdehyde <=> L-Glutamyl 5-phosphate. L-Glutamate 5-semialdehyde + Orthophosphate + NADP+ <=> L-Glutamyl 5-phosphate + NADPH + H+ (R03313, EC 1.2.1.41). Catalysed by glutamate-5-semialdehyde dehydrogenase: proA (AB431_20190).
  N-Acetyl-L-glutamate 5-semialdehyde <=> N-Acetyl-L-glutamate 5-phosphate. N-Acetyl-L-glutamate 5-semialdehyde + Orthophosphate + NADP+ <=> N-Acetyl-L-glutamate 5-phosphate + NADPH + H+ (R03443, EC 1.2.1.38). Catalysed by N-acetyl-gamma-glutamyl-phosphate reductase: AB431_17885.
  N-Methylputrescine <=> 1-Methylpyrrolinium. N-Methylputrescine + Oxygen + H+ <=> 1-Methylpyrrolinium + Hydrogen peroxide + Ammonia (R04027, EC 1.4.3.21). Catalysed by primary-amine oxidase: tynA.
  sn-Glycerol 3-phosphate <=> Glycerone phosphate. sn-Glycerol 3-phosphate + NAD+ <=> Glycerone phosphate + NADH + H+ (R00842, EC 1.1.1.94). Catalysed by glycerol-3-phosphate dehydrogenase (NAD(P)+): AB431_04360, AB431_10490.
  sn-Glycerol 3-phosphate <=> Glycerone phosphate. sn-Glycerol 3-phosphate + NADP+ <=> Glycerone phosphate + NADPH + H+ (R00844, EC 1.1.1.94). Catalysed by glycerol-3-phosphate dehydrogenase (NAD(P)+): AB431_04360, AB431_10490.
  sn-Glycerol 3-phosphate <=> Glycerone phosphate. sn-Glycerol 3-phosphate + FAD <=> Glycerone phosphate + FADH2 (R00848, EC 1.1.5.3). Catalysed by glycerol-3-phosphate dehydrogenase: AB431_07480, AB431_11235, AB431_19275.
  sn-Glycerol 3-phosphate <=> 1-Acyl-sn-glycerol 3-phosphate. sn-Glycerol 3-phosphate + Acyl-CoA <=> 1-Acyl-sn-glycerol 3-phosphate + CoA (R00851, EC 2.3.1.15). Catalysed by glycerol-3-phosphate O-acyltransferase: AB431_20705.
